Terpenoid backbone biosynthesis in Leclercia adecarboxylata KY2
Subsystem of AGORA2 Leclercia adecarboxylata KY2, a genome-scale metabolic model of Leclercia adecarboxylata KY2, version 2.01. It holds 18 reactions and 10 genes.
Reactions are grouped by the subsystem they have in other AGORA2 strains.

reaction | equation | compartment | EC | gene rule | PMID
DXPS: 1-deoxy-D-xylulose 5-phosphate synthase | Glyceraldehyde 3-phosphate + H+ + Pyruvate => CO2 + 1-deoxy-D-xylulose 5-phosphate | cytoplasm | 4.1.3.37 | RP28_RS21320 | -
DXPRIr: 1-deoxy-D-xylulose reductoisomerase, reversible | 1-deoxy-D-xylulose 5-phosphate + H+ + NADPH <=> 2-C-methyl-D-erythritol 4-phosphate + NADP+ | cytoplasm | 1.1.1.267 | RP28_RS10280 | -
MEPCT: 2-C-methyl-D-erythritol 4-phosphate cytidylyltransferase | 2-C-methyl-D-erythritol 4-phosphate + CTP + H+ => 4-(cytidine 5-diphospho)-2-C-methyl-D-erythritol + Diphosphate | cytoplasm | 2.7.7.60 | RP28_RS08430 | -
CDPMEK: 4-(cytidine 5-diphospho)-2-C-methyl-D-erythritol kinase | 4-(cytidine 5-diphospho)-2-C-methyl-D-erythritol + ATP => 2-phospho-4-(cytidine 5-diphospho)-2-C-methyl-D-erythritol + ADP + H+ | cytoplasm | 2.7.1.148 | RP28_RS12485 | -
MECDPS: 2-C-methyl-D-erythritol 2,4-cyclodiphosphate synthase | 2-phospho-4-(cytidine 5-diphospho)-2-C-methyl-D-erythritol => 2-C-methyl-D-erythritol 2,4-cyclodiphosphate + CMP | cytoplasm | 4.6.1.12 | RP28_RS08435 | -
MECDPDH2: 2C-methyl-D-erythritol 2,4 cyclodiphosphate dehydratase | 2-C-methyl-D-erythritol 2,4-cyclodiphosphate + NADH => 1-hydroxy-2-methyl-2-(E)-butenyl 4-diphosphate + H2O + NAD+ | cytoplasm | 1.17.7.1 | RP28_RS07170 | -
DMPPS: 1-hydroxy-2-methyl-2-(E)-butenyl 4-diphosphate reductase (dmpp) | 1-hydroxy-2-methyl-2-(E)-butenyl 4-diphosphate + H+ + NADH => Dimethylallyl diphosphate + H2O + NAD+ | cytoplasm | 1.17.1.2 | RP28_RS10935 | -
DMPPS2r: 4-hydroxy-3-methylbut-2-enyl diphosphate reductase (NADP), reversible | 1-hydroxy-2-methyl-2-(E)-butenyl 4-diphosphate + H+ + NADPH <=> Dimethylallyl diphosphate + H2O + NADP+ | cytoplasm | 1.17.1.2 | RP28_RS10935 | -
IPDPS: 1-hydroxy-2-methyl-2-(E)-butenyl 4-diphosphate reductase (ipdp) | 1-hydroxy-2-methyl-2-(E)-butenyl 4-diphosphate + H+ + NADH => H2O + Isopentenyl diphosphate + NAD+ | cytoplasm | 1.17.1.2 | RP28_RS10935 | -
GGTT: geranylgeranyltranstransferase | 2-trans,6-trans,10-trans-geranylgeranyl diphosphate(3-) + Isopentenyl diphosphate => all-trans-Pentaprenyl diphosphate + Diphosphate | cytoplasm | 2.5.1.81 | RP28_RS17420 | -
PPTT: trans-pentaprenyltranstransferase | Isopentenyl diphosphate + all-trans-Pentaprenyl diphosphate => all-trans-Hexaprenyl diphosphate + Diphosphate | cytoplasm | 2.5.1.90 | RP28_RS17420 | -
HEXTT: trans-hexaprenyltranstransferase | all-trans-Hexaprenyl diphosphate + Isopentenyl diphosphate => all-trans-Heptaprenyl diphosphate + Diphosphate | cytoplasm | 2.5.1.30 | RP28_RS17420 | -
HETT: all-trans-Heptaprenyltransferase | all-trans-Heptaprenyl diphosphate + Isopentenyl diphosphate => all-trans-Octaprenyl diphosphate + Diphosphate | cytoplasm | 2.5.1.90 | RP28_RS17420 | -
IPDPS2: isopentenyl-diphosphateNAD(P)+ oxidoreductase | 1-hydroxy-2-methyl-2-(E)-butenyl 4-diphosphate + H+ + NADPH => H2O + Isopentenyl diphosphate + NADP+ | cytoplasm | 1.17.1.2 | RP28_RS10935 | -
GGT: geranylgeranyltransferase | 2 2-trans,6-trans,10-trans-geranylgeranyl diphosphate(3-) <=> Prephytoene diphosphate + Diphosphate | cytoplasm | 2.5.1.32 | RP28_RS06535 | -
PPHTDK: geranylgeranyltransferase | Prephytoene diphosphate <=> Phytoene + Diphosphate | cytoplasm | 2.5.1.32 | RP28_RS06535 | -
PPHTDT: geranylgeranyltransferase | Prephytoene diphosphate <=> 15-cis-Phytoene + Diphosphate | cytoplasm | 2.5.1.32 | RP28_RS06535 | -
SDPNPT: solanesyl-diphosphate:4-hydroxybenzoate nonaprenyltransferase | 4-hydroxybenzoate + all-trans-Nonaprenyl diphosphate; solanesyl diphosphate <=> Nonaprenyl-4-hydroxybenzoate + Diphosphate | cytoplasm | - | RP28_RS18900 | -